One subsystem of 1305786.3 (emmamglass/ProbioticsAndWomensHealth), a genome-scale metabolic model of Kingella kingae KK12: 3 reactions and 2 genes.
The model file names no subsystems; reactions are grouped by the subsystem or pathway that their identifiers have in BiGG, VMH, KEGG or MetaCyc, so a group may be only a fragment of its pathway.
Gene identifiers with a prefix, such as kki:KKKWG1_1299, appear to be sequence matches in KEGG and can belong to other species.

1. Prephytoene-Diphosphate Synthase, EC 2.5.1.32, 2.5.1.99
   2 Geranylgeranyl diphosphate -> PPi + H+ + Prephytoene diphosphate  (cytosol)
   Genes: kki:KKKWG1_1299 or azo:azo1883

2. Prephytoene-Diphosphate Synthase, EC 2.5.1.32
   Prephytoene diphosphate <-> 15-cis-Phytoene + PPi + H+  (cytosol)
   Genes: kki:KKKWG1_1299 or azo:azo1883

3. PSase, EC 2.5.1.32
   Prephytoene diphosphate <-> Phytoene + PPi + H+  (cytosol)
   Genes: kki:KKKWG1_1299 or azo:azo1883

Subsystem: Carotenoid biosynthesis